One subsystem of Path2Models BMID000000142168, a genome-scale metabolic model of Helicobacter pylori (strain Lithuania75): 5 reactions and 4 genes.
The model assigns no subsystems; reactions are grouped by the KEGG pathway of their KEGG reaction, so a group may be only a fragment of its pathway. Arrows are two-way because the pipeline did not curate directions.

1. alpha-D-Glucose 1-phosphate 1,6-phosphomutase, EC 5.4.2.10, 5.4.2.2, 5.4.2.5, 5.4.2.6, 5.4.2.8
   alpha-D-glucose 6-phosphate(2-) ⇌ alpha-D-glucose 1-phosphate(2-)  (intracellular)
   Genes: HPLT_06405

2. UTP:alpha-D-glucose-1-phosphate uridylyltransferase, EC 2.7.7.9
   H(+) + diphosphate(3-) + UDP-D-glucose(2-) ⇌ H(+) + UTP (3-) + alpha-D-glucose 1-phosphate(2-)  (intracellular)
   Genes: HPLT_03225

3. ATP:alpha-D-glucose 6-phosphotransferase, EC 2.7.1.1, 2.7.1.2
   H(+) + alpha-D-glucose 6-phosphate(2-) + ADP ⇌ ATP + alpha-D-glucose  (intracellular)
   Genes: HPLT_05460

4. alpha-D-Glucose 6-phosphate phosphohydrolase, EC 3.1.3.9
   H2O + alpha-D-glucose 6-phosphate(2-) ⇌ phosphate + alpha-D-glucose  (intracellular)
   Genes: HPLT_05460

5. UDP-glucose 4-epimerase, EC 5.1.3.2
   UDP-D-glucose(2-) ⇌ UDP-alpha-D-galactose  (intracellular)
   Genes: HPLT_05415

Genes: HPLT_06405, HPLT_05460, HPLT_03225, HPLT_05415

Subsystem: Galactose metabolism